One subsystem of AGORA2 Streptococcus pneumoniae G54, a genome-scale metabolic model of Streptococcus pneumoniae G54, version 2.01: 7 reactions and 7 genes.

- 2-Hydroxybutyrate + Nicotinamide adenine dinucleotide <=> 2-Oxobutanoate + proton + Nicotinamide adenine dinucleotide - reduced in the cytosol. 2-Hydroxybutyrate:NAD+ Oxidoreductase (EC 1.1.1.27), encoded by g.1878.peg.464. Rhea 36374; KEGG R01000; MetaNetX MNXR94796.
- 2-Oxobutanoate + Coenzyme A => Formate + Propanoyl-CoA in the cytosol. 2-Oxobutanoate formate lyase (EC 2.3.1.54), encoded by g.1878.peg.1727 or g.1878.peg.1773. MetaNetX MNXR3938.
- hydrogenphosphate + Propanoyl-CoA => Coenzyme A + Propanoyl phosphate in the cytosol. Phosphate acetyltransferase (EC 2.3.1.8), encoded by g.1878.peg.254. MetaNetX MNXR4501.
- ADP + Propanoyl phosphate <=> ATP + Propionate in the cytosol. Propionate kinase (EC 2.7.2.1), encoded by g.1878.peg.1428. MetaNetX MNXR4375.
- (S)-methylmalonyl-CoA(5-) + Pyruvate <=> Oxaloacetate + Propanoyl-CoA in the cytosol. S 2 Methyl 3 oxopropanoyl CoA pyruvate carboxyltransferase, encoded by g.1878.peg.657. MetaNetX MNXR84576.
- Malonyl-CoA + Pyruvate <=> Acetyl-CoA + Oxaloacetate in the cytosol. Malonyl CoA pyruvate carboxytransferase, encoded by g.1878.peg.657. MetaNetX MNXR14578.
- Coenzyme A + 3-oxopropanoate + Nicotinamide adenine dinucleotide phosphate <=> proton + Malonyl-CoA + Nicotinamide adenine dinucleotide phosphate - reduced in the cytosol. 3-Oxopropanoate:NADP+ oxidoreductase (decarboxylating, CoA-acetylating), encoded by g.1878.peg.2026. MetaNetX MNXR8994.

Subsystem: Propanoate metabolism